Fatty Acid Degradation in Peptoniphilus obesi ph1
Subsystem of 1118062.3 (emmamglass/ProbioticsAndWomensHealth), a genome-scale metabolic model of Peptoniphilus obesi ph1. It holds 5 reactions and 9 genes.
The model file names no subsystems; reactions are grouped by the subsystem or pathway that their identifiers have in BiGG, VMH, KEGG or MetaCyc, so a group may be only a fragment of its pathway.
The model names genes by KEGG entries, such as ttm:Tthe_1660. These are probably homologs, not this organism's own genes.

1. Butanoyl-CoA:oxygen 2-oxidoreductase, EC 1.3.3.6, 1.3.8.1, 1.3.99.-
   FAD + Butyryl-CoA <-> Crotonyl-CoA + FADH2  (cytosol)
   Genes: ttm:Tthe_1660 or ctc:CTC_01387 or ped:ING2D1G_1407 or ped:ING2D1G_1009 or fnu:FN1424

2. Probable Enoyl-Coa Hydratase/Isomerase, EC 4.2.1.-, 4.2.1.17, 4.2.1.55
   H2O + Crotonyl-CoA <-> (S)-3-Hydroxybutyryl-CoA  (cytosol)
   Genes: ped:ING2D1G_1409

3. Acetyl-Coa C-Acyltransferase, Putative / 3-Ketoacyl-Coa Thiolase, Putative, EC 2.3.1.9
   2 Acetyl-CoA <-> Acetoacetyl-CoA + CoA  (cytosol)
   Genes: ped:ING2D1G_1410

4. primary_alcohol:NAD+ oxidoreductase, EC 1.1.1.1, 1.1.1.71
   1-Alcohol + NAD <-> RCHO + NADH + H+  (cytosol)
   Genes: gao:A2G06_10135

5. Aldehyde:NAD+ oxidoreductase, EC 1.2.1.3, 1.2.1.5
   H2O + NAD + RCHO <-> Fatty acid + NADH + 2 H+  (cytosol)
   Genes: ctc:CTC_02523